Pathway: ABC transporters - Enterobacter sp. HK169
KEGG pathway enhk02010
Organism: Enterobacter sp. HK169 (Prokaryotes > Bacteria > Enterobacteria > Enterobacter)
Genes are placed on KEGG's reference pathway by orthology. The organism may not use every step.
Only part of this genome's gene assignments is listed here.
Class: Environmental Information Processing > Membrane transport

The ATP-binding cassette (ABC) transporters form one of the largest known protein families, and are widespread in bacteria, archaea, and eukaryotes. They couple ATP hydrolysis to active transport of a wide variety of substrates such as ions, sugars, lipids, sterols, peptides, proteins, and drugs. The structure of a prokaryotic ABC transporter usually consists of three components; typically two integral membrane proteins each having six transmembrane segments, two peripheral proteins that bind and hydrolyze ATP, and a periplasmic (or lipoprotein) substrate-binding protein. Many of the genes for the three components form operons as in fact observed in many bacterial and archaeal genomes. On the other hand, in a typical eukaryotic ABC transporter, the membrane spanning protein and the ATP-binding protein are fused, forming a multi-domain protein with the membrane-spanning domain (MSD) and the nucleotide-binding domain (NBD).

Interactions and regulation (reference wiring, genes placed by orthology)
  Key: -> activation, -| inhibition, => induced expression, =| repressed expression, --- binding, -+- dissociation, ..> indirect effect, -/- lost interaction, ... state change.
  Sulfate/Thiosulfate is linked to the complex of cysT + cysP (relation type not given)
  Orthophosphate is linked to the complex of pstB + pstC + pstS (relation type not given)
  Nitrate/Nitrite/Cyanate is linked to the complex of cmpC + cmpB (relation type not given)
  L-Lysine/L-Arginine/L-Ornithine is linked to the complex of argT_1/argT_2 + hisM (relation type not given)
  L-Glutamine is linked to the complex of glnQ_6 + glnP_3 + glnH_2 (relation type not given)
  Orthophosphoric monoester is linked to the complex of phnC + phnE + phnD (relation type not given)
  L-Histidine is linked to the complex of hisM + hisJ (relation type not given)
  Taurine is linked to the complex of tauB + tauA (relation type not given)
  Alkanesulfonate is linked to ssuB (relation type not given)
  L-Arginine is linked to the complex of artM_2 + artJ (relation type not given)
  L-Glutamate/L-Aspartate is linked to the complex of glnQ_5 + glnM_3 + gltK + gltI (relation type not given)
  Spermidine/Putrescine is linked to the complex of potA_1 + potB + ydcV_1 + potD (relation type not given)
  Thiamine is linked to thiQ (relation type not given)
  Fe3+ is linked to cysW_2/cysW_4 (relation type not given)
  Molybdate is linked to the complex of ylmA + modA (relation type not given)
  L-Cystine is linked to the complex of artM_1 + fliY_4 (relation type not given)
  L-Amino acid is linked to the complex of yhdY + glnM_2 + aapJ (relation type not given)
  Putrescine is linked to the complex of ydcV_3 + potH (relation type not given)
  Lipopolysaccharide is linked to the complex of lptB_3 + lptG (relation type not given)
  Maltose/Maltodextrin is linked to the complex of ugpC_1 + malG + malF + malE (relation type not given)
  Betaine/Choline/L-Proline is linked to the complex of proW + proX (relation type not given)
  Betaine/Choline/L-Proline is linked to opuCC (relation type not given)
  Galactose oligosaccharide/Cyclomaltodextrin/Maltodextrin is linked to ugpC_1 (relation type not given)
  L-Valine/L-Leucine/L-Isoleucine is linked to the complex of livF_3/livF_4 + lptB_2/lptB_4 + livH_4/livH_6 + livK (relation type not given)
  Melibiose/Raffinose/Isomaltotriose is linked to ugpC_1 (relation type not given)
  Mannitol/D-Sorbitol is linked to ugpC_1 (relation type not given)
  D-Methionine is linked to metN_1/metN_2 (relation type not given)
  Urea is linked to the complex of livF_1/livF_5 + ecfA3 + livH_1 + amiC_1 (relation type not given)
  Sucrose/Maltose/alpha,alpha-Trehalose is linked to ugpC_1 (relation type not given)
  Oligopeptide is linked to the complex of oppF_1 + oppC (relation type not given)
  Dipeptide/Heme/5-Aminolevulinate is linked to the complex of oppD_4 + dppB + dppA_1/dppA_2/dppA_4 (relation type not given)
  Glutathione is linked to the complex of gsiA_4 + gsiD_3 + gsiB_3 (relation type not given)
  Cellobiose is linked to ugpC_1 (relation type not given)
  alpha-1,5-L-Arabinobiose/alpha-1,5-L-Arabinotriose/alpha-1,5-L-Arabinotetraose is linked to ugpC_1 (relation type not given)
  Chitobiose is linked to ugpC_1 (relation type not given)
  Phospholipid is linked to the complex of mlaF + mlaE + mlaC + mlaD + mlaB (relation type not given)
  Vitamin B12 is linked to the complex of btuD + btuF (relation type not given)
  Coelichelin/Fe-enterobactin is linked to the complex of fepD + yusV_3 + fepG (relation type not given)
  Fe(III)hydroxamate is linked to the complex of fhuD + fhuC (relation type not given)
  D-Glucose/D-Mannose is linked to ugpC_1 (relation type not given)
  Zinc cation is linked to the complex of znuC_1 + znuB + znuA (relation type not given)
  L-Arabinose is linked to the complex of rbsC_1 + araF (relation type not given)
  Methyl beta-D-galactoside is linked to the complex of mglA + mglC + mglB (relation type not given)
  D-Xylose is linked to xylF (relation type not given)
  AI-2/D-Ribose/D-Xylose is linked to the complex of rbsC_3/rbsC_4 + rbsB_2/rbsB_3 (relation type not given)
  D-Galactofuranose is linked to the complex of ytfQ + rbsA_4 (relation type not given)
  AI-2 is linked to lsrD (relation type not given)
  sn-Glycerol 3-phosphate is linked to the complex of ugpC_2 + lacG + ugpB (relation type not given)

Genes
  lptB_2 (EnteroDNA1_01169): branched-chain amino acid transport system ATP-binding protein [K01995]
  lptB_4 (EnteroDNA1_03048): branched-chain amino acid transport system ATP-binding protein [K01995]
  livF_3 (EnteroDNA1_01170): branched-chain amino acid transport system ATP-binding protein [K01996]
  livF_4 (EnteroDNA1_03049): branched-chain amino acid transport system ATP-binding protein [K01996]
  livH_4 (EnteroDNA1_01167): branched-chain amino acid transport system permease protein [K01997]
  livH_6 (EnteroDNA1_03046): branched-chain amino acid transport system permease protein [K01997]
  livK (EnteroDNA1_03045): Leucine-specific-binding protein precursor [K01999]
  proW (EnteroDNA1_01822): glycine betaine/proline transport system permease protein [K02001]
  proX (EnteroDNA1_01823): glycine betaine/proline transport system substrate-binding protein [K02002]
  cysW_2 (EnteroDNA1_01987): iron(III) transport system permease protein [K02011]
  cysW_4 (EnteroDNA1_03831): iron(III) transport system permease protein [K02011]
  modA (EnteroDNA1_04048): molybdate transport system substrate-binding protein [K02020]
  pstB (EnteroDNA1_02767): Phosphate import ATP-binding protein PstB [K02036; EC 7.3.2.1]
  pstC (EnteroDNA1_02765): phosphate transport system permease protein [K02037]
  pstS (EnteroDNA1_02764): phosphate transport system substrate-binding protein [K02040]
  phnC (EnteroDNA1_03130): phosphonate transport system ATP-binding protein [K02041; EC 7.3.2.2]
  phnE (EnteroDNA1_03128): phosphonate transport system permease protein [K02042]
  phnD (EnteroDNA1_03129): phosphonate transport system substrate-binding protein [K02044]
  cysT (EnteroDNA1_01569): sulfate/thiosulfate transport system permease protein [K02046]
  cysP (EnteroDNA1_01570): sulfate/thiosulfate transport system substrate-binding protein [K02048]
  thiQ (EnteroDNA1_03467): thiamine transport system ATP-binding protein [K02062; EC 7.6.2.15]
  mlaF (EnteroDNA1_02275): phospholipid/cholesterol/gamma-HCH transport system ATP-binding protein [K02065]
  mlaE (EnteroDNA1_02274): phospholipid/cholesterol/gamma-HCH transport system permease protein [K02066]
  mlaD (EnteroDNA1_02273): phospholipid/cholesterol/gamma-HCH transport system substrate-binding protein [K02067]
  metN_1 (EnteroDNA1_00292): D-methionine transport system ATP-binding protein [K02071]
  metN_2 (EnteroDNA1_03593): D-methionine transport system ATP-binding protein [K02071]
  fliY_4 (EnteroDNA1_01182): L-cystine transport system substrate-binding protein [K02424]
  macB (EnteroDNA1_04177): macrolide transport system ATP-binding/permease protein [K05685; EC 7.6.2.-]
  ylmA (EnteroDNA1_04045): molybdate transport system ATP-binding protein [K05776]
  ugpB (EnteroDNA1_03050): sn-glycerol 3-phosphate transport system substrate-binding protein [K05813]
  lacG (EnteroDNA1_03052): sn-glycerol 3-phosphate transport system permease protein [K05815]
  ugpC_2 (EnteroDNA1_03053): sn-glycerol 3-phosphate transport system ATP-binding protein [K05816; EC 7.6.2.10]
  opuCC (EnteroDNA1_00415): osmoprotectant transport system substrate-binding protein [K05845]
  btuD (EnteroDNA1_00251): vitamin B12 transport system ATP-binding protein [K06074; EC 7.6.2.8]
  yojI (EnteroDNA1_01427): multidrug/microcin transport system ATP-binding/permease protein [K06159]
  rbsD (EnteroDNA1_02744): D-ribose pyranase [K06726; EC 5.4.99.62]
  btuF (EnteroDNA1_03553): vitamin B12 transport system substrate-binding protein [K06858]
  lptB_3 (EnteroDNA1_02281): lipopolysaccharide export system ATP-binding protein [K06861; EC 7.5.2.5]
  mlaB (EnteroDNA1_02271): phospholipid transport system transporter-binding protein [K07122]
  mlaC (EnteroDNA1_02272): phospholipid transport system substrate-binding protein [K07323]
  ftsX (EnteroDNA1_03040): cell division transport system permease protein [K09811]
  ftsE (EnteroDNA1_03039): cell division transport system ATP-binding protein [K09812]
  znuA (EnteroDNA1_01098): zinc transport system substrate-binding protein [K09815]
  znuB (EnteroDNA1_01100): zinc transport system permease protein [K09816]
  znuC_1 (EnteroDNA1_01099): zinc transport system ATP-binding protein [K09817; EC 7.2.2.20]
  aapJ (EnteroDNA1_02346): general L-amino acid transport system substrate-binding protein [K09969]
  glnM_2 (EnteroDNA1_02347): general L-amino acid transport system permease protein [K09970]
  yhdY (EnteroDNA1_02348): general L-amino acid transport system permease protein [K09971]
  artJ (EnteroDNA1_04157): arginine transport system substrate-binding protein [K09996]
  artM_2 (EnteroDNA1_04158): arginine transport system permease protein [K09998]
  gltI (EnteroDNA1_03966): glutamate/aspartate transport system substrate-binding protein [K10001]
  gltK (EnteroDNA1_03964): glutamate/aspartate transport system permease protein [K10002]
  glnM_3 (EnteroDNA1_03965): glutamate/aspartate transport system permease protein [K10003]
  glnQ_5 (EnteroDNA1_03963): glutamate/aspartate transport system ATP-binding protein [K10004; EC 7.4.2.1]
  artM_1 (EnteroDNA1_01179): L-cystine transport system ATP-binding protein [K10010; EC 7.4.2.1]
  argT_1 (EnteroDNA1_00576): lysine/arginine/ornithine transport system substrate-binding protein [K10013]
  argT_2 (EnteroDNA1_01496): lysine/arginine/ornithine transport system substrate-binding protein [K10013]
  hisJ (EnteroDNA1_01495): histidine transport system substrate-binding protein [K10014]
  hisM (EnteroDNA1_01493): histidine transport system permease protein [K10015]
  glnH_2 (EnteroDNA1_04093): glutamine transport system substrate-binding protein [K10036]
  glnP_3 (EnteroDNA1_04092): glutamine transport system permease protein [K10037]
  glnQ_6 (EnteroDNA1_04091): glutamine transport system ATP-binding protein [K10038; EC 7.4.2.1]
  malE (EnteroDNA1_03027): maltose/maltodextrin transport system substrate-binding protein [K10108]
  malF (EnteroDNA1_03026): maltose/maltodextrin transport system permease protein [K10109]
  malG (EnteroDNA1_03025): maltose/maltodextrin transport system permease protein [K10110]
  ugpC_1 (EnteroDNA1_00821): multiple sugar transport system ATP-binding protein [K10112; EC 7.5.2.-]
  rbsB_2 (EnteroDNA1_02741): ribose transport system substrate-binding protein [K10439]
  rbsB_3 (EnteroDNA1_03112): ribose transport system substrate-binding protein [K10439]
  rbsC_3 (EnteroDNA1_02742): ribose transport system permease protein [K10440]
  rbsC_4 (EnteroDNA1_03113): ribose transport system permease protein [K10440]
  araF (EnteroDNA1_01148): L-arabinose transport system substrate-binding protein [K10537]
  rbsC_1 (EnteroDNA1_01145): L-arabinose transport system permease protein [K10538]
  mglB (EnteroDNA1_01385): methyl-galactoside transport system substrate-binding protein [K10540]
  mglC (EnteroDNA1_01383): methyl-galactoside transport system permease protein [K10541]
  mglA (EnteroDNA1_01384): methyl-galactoside transport system ATP-binding protein [K10542; EC 7.5.2.11]
  xylF (EnteroDNA1_02938): D-xylose transport system substrate-binding protein [K10543]
  lsrD (EnteroDNA1_02185): AI-2 transport system permease protein [K10557]
  rbsA_4 (EnteroDNA1_03224): galactofuranose transport system ATP-binding protein [K10820; EC 7.5.2.9]
  oppF_1 (EnteroDNA1_00927): oligopeptide transport system ATP-binding protein [K10823]
  fhuC (EnteroDNA1_03546): ferric hydroxamate transport system ATP-binding protein [K10829; EC 7.2.2.16]
  tauB (EnteroDNA1_03667): taurine transport system ATP-binding protein [K10831; EC 7.6.2.7]
  potD (EnteroDNA1_00158): spermidine/putrescine transport system substrate-binding protein [K11069]
  ydcV_1 (EnteroDNA1_00159): spermidine/putrescine transport system permease protein [K11070]
  potB (EnteroDNA1_00161): spermidine/putrescine transport system permease protein [K11071]
  potA_1 (EnteroDNA1_00162): spermidine/putrescine transport system ATP-binding protein [K11072; EC 7.6.2.11]
  ydcV_3 (EnteroDNA1_04152): putrescine transport system permease protein [K11074]
  potH (EnteroDNA1_04151): putrescine transport system permease protein [K11075]
  lptG (EnteroDNA1_02290): lipopolysaccharide export system permease protein [K11720]
  amiC_1 (EnteroDNA1_00595): urea transport system substrate-binding protein [K11959]
  livH_1 (EnteroDNA1_00596): urea transport system permease protein [K11960]
  ecfA3 (EnteroDNA1_00598): urea transport system ATP-binding protein [K11962]
  livF_1 (EnteroDNA1_00599): urea transport system ATP-binding protein [K11963]
  livF_5 (EnteroDNA1_04065): urea transport system ATP-binding protein [K11963]
  dppA_1 (EnteroDNA1_00582): dipeptide transport system substrate-binding protein [K12368]
  dppA_2 (EnteroDNA1_00777): dipeptide transport system substrate-binding protein [K12368]
  dppA_4 (EnteroDNA1_02965): dipeptide transport system substrate-binding protein [K12368]
  dppB (EnteroDNA1_02966): dipeptide transport system permease protein [K12369]
  oppD_4 (EnteroDNA1_02968): dipeptide transport system ATP-binding protein [K12371]
  gsiB_3 (EnteroDNA1_04122): glutathione transport system substrate-binding protein [K13889]
  gsiD_3 (EnteroDNA1_04124): glutathione transport system permease protein [K13891]
  gsiA_4 (EnteroDNA1_04121): glutathione transport system ATP-binding protein [K13892]
  yejB (EnteroDNA1_01409): microcin C transport system permease protein [K13894]
  yejE (EnteroDNA1_01410): microcin C transport system permease protein [K13895]
  gsiA_3 (EnteroDNA1_01411): microcin C transport system ATP-binding protein [K13896]
  tauA (EnteroDNA1_03666): taurine transport system substrate-binding protein [K15551]
  ssuB (EnteroDNA1_04230): sulfonate transport system ATP-binding protein [K15555; EC 7.6.2.14]
  cmpB (EnteroDNA1_00957): nitrate/nitrite transport system permease protein [K15577]
  cmpC (EnteroDNA1_00956): nitrate/nitrite transport system ATP-binding protein [K15578; EC 7.3.2.4]
  oppC (EnteroDNA1_00930): oligopeptide transport system permease protein [K15582]
  cydD (EnteroDNA1_04188): ATP-binding cassette, subfamily C, bacterial CydD [K16013]
  yheI (EnteroDNA1_03750): ATP-binding cassette, subfamily B, multidrug efflux pump [K18889]
  mdlB (EnteroDNA1_03751): ATP-binding cassette, subfamily B, multidrug efflux pump [K18890]
  dppA_3 (EnteroDNA1_00836): cationic peptide transport system substrate-binding protein [K19226]
  sapB (EnteroDNA1_00837): cationic peptide transport system permease protein [K19227]
  sapC (EnteroDNA1_00838): cationic peptide transport system permease protein [K19228]
  ddpD_2 (EnteroDNA1_00839): cationic peptide transport system ATP-binding protein [K19229]
  gsiA_2 (EnteroDNA1_00840): cationic peptide transport system ATP-binding protein [K19230]
  sbp (EnteroDNA1_02679): sulfate/thiosulfate transport system substrate-binding protein [K23163]
  fepD (EnteroDNA1_03905): iron-siderophore transport system permease protein [K23186]
  fepG (EnteroDNA1_03904): iron-siderophore transport system permease protein [K23187]
  yusV_3 (EnteroDNA1_03903): iron-siderophore transport system ATP-binding protein [K23188; EC 7.2.2.17, 7.2.2.-]
  fhuD (EnteroDNA1_03547): ferric hydroxamate transport system substrate-binding protein [K23227]
  ytfQ (EnteroDNA1_03223): galactofuranose transport system substrate-binding protein [K23508]
